One subsystem of FNEF8-bin_29_2 (celawson87/reverseEcology), a genome-scale metabolic model of an organism or community that the file does not name: 4 reactions and 6 genes.
The model file names no subsystems; reactions are grouped by the subsystem or pathway that their identifiers have in BiGG, VMH, KEGG or MetaCyc, so a group may be only a fragment of its pathway.

reaction | equation | compartment | EC | gene rule | PMID
D arabino hex 3 ulose 6 phosphate isomerase | D-arabino-6-Phospho-hex-3-ulose ⇌ D-fructose-6-phosphate | cytosol | 5.3.1.27 | FNEF8-bin_29_2_CDS_4130 or FNEF8-bin_29_2_CDS_2834 | -
ATP:D-fructose-6-phosphate 1-phosphotransferase | ATP + D-fructose-6-phosphate ⇌ ADP + H+ + D-fructose-1,6-bisphosphate | cytosol | 2.7.1.11 | FNEF8-bin_29_2_CDS_3117 | -
D-Fructose-1,6-bisphosphate 1-phosphohydrolase | H2O + D-fructose-1,6-bisphosphate → Phosphate + D-fructose-6-phosphate | cytosol | 3.1.3.11 | FNEF8-bin_29_2_CDS_3528 | -
D fructose 1 6 bisphosphate D glyceraldehyde 3 phosphate lyase glycerone phosphate forming | D-fructose-1,6-bisphosphate ⇌ Glycerone-phosphate + Glyceraldehyde3-phosphate | cytosol | 4.1.2.13 | FNEF8-bin_29_2_CDS_3214 or FNEF8-bin_29_2_CDS_3529 | -

Subsystem: Methane metabolism